Carbon fixation in photosynthetic organisms in Rhizobium leguminosarum bv. trifolii (strain WSM1325)
Subsystem of Path2Models BMID000000141891, a genome-scale metabolic model of Rhizobium leguminosarum bv. trifolii (strain WSM1325). It holds 22 reactions and 53 genes.
The model assigns no subsystems; reactions are grouped by the KEGG pathway of their KEGG reaction, so a group may be only a fragment of its pathway. Arrows are two-way because the pipeline did not curate directions.

- D-fructofuranose 1,6-bisphosphate(4-) ⇌ D-glyceraldehyde 3-phosphate + glycerone phosphate in the intracellular. D-fructose-1,6-bisphosphate D-glyceraldehyde-3-phosphate-lyase (glycerone-phosphate-forming) (EC 4.1.2.13), encoded by Rleg_3539 or Rleg_5219 or Rleg_5315 or MetaCyc_GHX2_5076_MONOMER or MetaCyc_GHX2_3580_MONOMER or MetaCyc_GHX2_5376_MONOMER. KEGG R01068, R01070.
- H(+) + NADH(2-) + 3-phosphonato-D-glyceroyl phosphate(4-) ⇌ D-glyceraldehyde 3-phosphate + NAD(+) + phosphate in the intracellular. D-glyceraldehyde-3-phosphate:NAD+ oxidoreductase (phosphorylating) (EC 1.2.1.12, 1.2.1.13, 1.2.1.59), encoded by Rleg_3533 or MetaCyc_GHX2_3574_MONOMER. KEGG R01061.
- glycerone phosphate ⇌ D-glyceraldehyde 3-phosphate in the intracellular. D-glyceraldehyde-3-phosphate aldose-ketose-isomerase (EC 5.3.1.1), encoded by Rleg_2031 or Rleg_5328 or MetaCyc_GHX2_5389_MONOMER or MetaCyc_GHX2_2059_MONOMER. KEGG R01015.
- sedoheptulose 7-phosphate(2-) + D-glyceraldehyde 3-phosphate ⇌ D-xylulose 5-phosphate(2-) + D-ribose 5-phosphate in the intracellular. Sedoheptulose-7-phosphate:D-glyceraldehyde-3-phosphate glycolaldehyde transferase (EC 2.2.1.1), encoded by Rleg_0444 or Rleg_2254 or Rleg_2255 or Rleg_3532 or MetaCyc_GHX2_450_MONOMER or MetaCyc_GHX2_2283_MONOMER or MetaCyc_GHX2_2284_MONOMER or MetaCyc_GHX2_3573_MONOMER. KEGG R01641.
- D-ribulose 5-phosphate(2-) ⇌ D-ribose 5-phosphate in the intracellular. D-ribose-5-phosphate aldose-ketose-isomerase (EC 5.3.1.20, 5.3.1.6), encoded by Rleg_2065 or Rleg_2232 or Rleg_5329 or MetaCyc_GHX2_5390_MONOMER or MetaCyc_GHX2_2093_MONOMER or MetaCyc_GHX2_2261_MONOMER. KEGG R01056.
- D-xylulose 5-phosphate(2-) ⇌ D-ribulose 5-phosphate(2-) in the intracellular. D-Ribulose-5-phosphate 3-epimerase (EC 5.1.3.1), encoded by Rleg_2125 or Rleg_5225 or MetaCyc_GHX2_5286_MONOMER or MetaCyc_GHX2_2154_MONOMER. KEGG R01529.
- D-xylulose 5-phosphate(2-) + D-erythrose 4-phosphate(2-) ⇌ D-glyceraldehyde 3-phosphate + beta-D-fructofuranose 6-phosphate(2-) in the intracellular. D-Fructose 6-phosphate:D-glyceraldehyde-3-phosphate glycolaldehyde transferase (EC 2.2.1.1), encoded by Rleg_0444 or Rleg_2254 or Rleg_2255 or Rleg_3532 or MetaCyc_GHX2_450_MONOMER or MetaCyc_GHX2_2283_MONOMER or MetaCyc_GHX2_2284_MONOMER or MetaCyc_GHX2_3573_MONOMER. KEGG R01067, R01830.
- H2O + acetyl phosphate(2-) + D-glyceraldehyde 3-phosphate ⇌ D-xylulose 5-phosphate(2-) + phosphate in the intracellular. D-Xylulose 5-phosphate D-glyceraldehyde-3-phosphate-lyase (adding phosphate; acetyl-phosphate-forming) (EC 4.1.2.22, 4.1.2.9), encoded by Rleg_3471 or MetaCyc_GHX2_3510_MONOMER. KEGG R01621.
- H(+) + 3-phosphonato-D-glyceroyl phosphate(4-) + NADPH ⇌ NADP(+) + D-glyceraldehyde 3-phosphate + phosphate in the intracellular. D-glyceraldehyde-3-phosphate:NADP+ oxidoreductase (phosphorylating) (EC 1.2.1.13, 1.2.1.59), encoded by Rleg_3533. KEGG R01063.
- CO(2) + pyruvate + NADPH ⇌ NADP(+) + (S)-malate in the intracellular. (S)-Malate:NADP+ oxidoreductase(oxaloacetate-decarboxylating) (EC 1.1.1.38, 1.1.1.39, 1.1.1.40, 4.1.1.3), encoded by Rleg_0048 or Rleg_2206 or MetaCyc_GHX2_4881_MONOMER or MetaCyc_GHX2_5404_MONOMER or MetaCyc_GHX2_4024_MONOMER or MetaCyc_GHX2_48_MONOMER. KEGG R00216.
- H(+) + NADH(2-) + oxaloacetate ⇌ NAD(+) + (S)-malate in the intracellular. (S)-malate:NAD+ oxidoreductase (EC 1.1.1.299, 1.1.1.37, 1.1.1.38), encoded by Rleg_3974. KEGG R00342.
- NAD(+) + (S)-malate ⇌ NADH(2-) + CO(2) + pyruvate in the intracellular. (S)-malate:NAD+ oxidoreductase (decarboxylating) (EC 1.1.1.38, 1.1.1.39, 1.1.1.40, 4.1.1.3), encoded by Rleg_0048 or Rleg_2206 or MetaCyc_GHX2_2235_MONOMER or MetaCyc_GHX2_4881_MONOMER or MetaCyc_GHX2_5404_MONOMER or MetaCyc_GHX2_4024_MONOMER. KEGG R00214.
- CO(2) + ADP + phosphoenolpyruvate ⇌ ATP + oxaloacetate in the intracellular. ATP:oxaloacetate carboxy-lyase (transphosphorylating;phosphoenolpyruvate-forming) (EC 4.1.1.49), encoded by Rleg_4297 or MetaCyc_GHX2_4350_MONOMER. KEGG R00341.
- oxaloacetate + L-glutamate ⇌ 2-oxoglutarate + L-aspartate(1-) in the intracellular. L-Aspartate:2-oxoglutarate aminotransferase (EC 2.6.1.1), encoded by Rleg_2997 or Rleg_6368 or MetaCyc_GHX2_7090_MONOMER or MetaCyc_GHX2_257_MONOMER or MetaCyc_GHX2_3029_MONOMER. KEGG R00355.
- pyruvate + L-glutamate ⇌ 2-oxoglutarate + L-alanine zwitterion in the intracellular. L-Alanine:2-oxoglutarate aminotransferase (EC 2.6.1.2), encoded by Rleg_1610 or Rleg_2997 or Rleg_6368. KEGG R00258.
- H(+) + oxaloacetate + phosphate ⇌ CO(2) + H2O + phosphoenolpyruvate in the intracellular. phosphate:oxaloacetate carboxy-lyase (adding phosphate;phosphoenolpyruvate-forming) (EC 4.1.1.31), encoded by Rleg_4297. KEGG R00345.
- 2 H(+) + 2 3-phospho-D-glycerate ⇌ D-ribulose 1,5-bisphosphate(4-) + CO(2) + H2O in the intracellular. 3-phospho-D-glycerate carboxy-lyase (dimerizing; D-ribulose-1,5-bisphosphate-forming) (EC 4.1.1.39), encoded by Rleg_4762. KEGG R00024.
- pyruvate + ATP + phosphate ⇌ H(+) + diphosphate(3-) + AMP + phosphoenolpyruvate in the intracellular. ATP:pyruvate,phosphate phosphotransferase (EC 2.7.9.1), encoded by Rleg_0717 or MetaCyc_GHX2_724_MONOMER. KEGG R00206.
- H(+) + oxaloacetate + NADPH ⇌ NADP(+) + (S)-malate in the intracellular. (S)-malate:NADP+ oxidoreductase (EC 1.1.1.299, 1.1.1.82), encoded by Rleg_3974 or MetaCyc_GHX2_4881_MONOMER or MetaCyc_GHX2_5404_MONOMER or MetaCyc_GHX2_4024_MONOMER. KEGG R00343.
- H2O + D-fructofuranose 1,6-bisphosphate(4-) ⇌ beta-D-fructofuranose 6-phosphate(2-) + phosphate in the intracellular. D-Fructose-1,6-bisphosphate 1-phosphohydrolase (EC 3.1.3.11), no gene assigned. KEGG R00762, R04780.
- D-erythrose 4-phosphate(2-) + glycerone phosphate ⇌ sedoheptulose 1,7-bisphosphate(4-) in the intracellular. Sedoheptulose 1,7-bisphosphate D-glyceraldehyde-3-phosphate-lyase (EC 4.1.2.-, 4.1.2.13), encoded by Rleg_3539 or Rleg_5219 or Rleg_5315. KEGG R01829.
- 3-phosphonato-D-glyceroyl phosphate(4-) + ADP ⇌ 3-phospho-D-glycerate + ATP in the intracellular. ATP:3-phospho-D-glycerate 1-phosphotransferase (EC 2.7.2.3), encoded by Rleg_3538 or MetaCyc_GHX2_3579_MONOMER. KEGG R01512.

Genes: Rleg_3539, Rleg_5219, Rleg_5315, MetaCyc_GHX2_5076_MONOMER, MetaCyc_GHX2_3580_MONOMER, MetaCyc_GHX2_5376_MONOMER, Rleg_3533, MetaCyc_GHX2_3574_MONOMER, Rleg_2031, Rleg_5328, MetaCyc_GHX2_5389_MONOMER, MetaCyc_GHX2_2059_MONOMER, Rleg_3538, MetaCyc_GHX2_3579_MONOMER, Rleg_4297, MetaCyc_GHX2_4350_MONOMER, Rleg_3974, Rleg_0444, Rleg_2254, Rleg_2255, Rleg_3532, MetaCyc_GHX2_450_MONOMER, MetaCyc_GHX2_2283_MONOMER, MetaCyc_GHX2_2284_MONOMER, MetaCyc_GHX2_3573_MONOMER, Rleg_2065, Rleg_2232, Rleg_5329, MetaCyc_GHX2_5390_MONOMER, MetaCyc_GHX2_2093_MONOMER, MetaCyc_GHX2_2261_MONOMER, Rleg_2125, Rleg_5225, MetaCyc_GHX2_5286_MONOMER, MetaCyc_GHX2_2154_MONOMER, Rleg_3471, MetaCyc_GHX2_3510_MONOMER, Rleg_2997, Rleg_6368, MetaCyc_GHX2_7090_MONOMER, MetaCyc_GHX2_257_MONOMER, MetaCyc_GHX2_3029_MONOMER, Rleg_0717, MetaCyc_GHX2_724_MONOMER, Rleg_0048, Rleg_2206, MetaCyc_GHX2_4881_MONOMER, MetaCyc_GHX2_5404_MONOMER, MetaCyc_GHX2_4024_MONOMER, MetaCyc_GHX2_48_MONOMER, MetaCyc_GHX2_2235_MONOMER, Rleg_4762, Rleg_1610